Fructose and mannose metabolism in Coprococcus catus GD/7
Subsystem of Path2Models BMID000000142522, a genome-scale metabolic model of Coprococcus catus GD/7. It holds 9 reactions and 10 genes.
The model assigns no subsystems; reactions are grouped by the KEGG pathway of their KEGG reaction, so a group may be only a fragment of its pathway. Arrows are two-way because the pipeline did not curate directions.

1. D-fructose-1,6-bisphosphate D-glyceraldehyde-3-phosphate-lyase (glycerone-phosphate-forming), EC 4.1.2.13
   D-fructofuranose 1,6-bisphosphate(4-) <=> D-glyceraldehyde 3-phosphate + glycerone phosphate  (intracellular)
   Genes: CC1_12700 or CC1_13320

2. D-glyceraldehyde-3-phosphate aldose-ketose-isomerase, EC 5.3.1.1
   glycerone phosphate <=> D-glyceraldehyde 3-phosphate  (intracellular)
   Genes: CC1_18650

3. D-Fructose 1-phosphate D-glyceraldehyde-3-phosphate-lyase, EC 4.1.2.13
   D-glyceraldehyde + glycerone phosphate <=> D-fructofuranose 1-phosphate(2-)  (intracellular)
   Genes: CC1_12700 or CC1_13320

4. Protein-N(pai)-phosphohistidine:sugar N(pai)-phosphotransferase, EC 2.7.1.69
   2 H(+) + Protein histidine + D-fructofuranose 1-phosphate(2-) <=> beta-D-fructofuranose + Protein N(pi)-phospho-L-histidine  (intracellular)
   Genes: CC1_13350

5. ATP:D-fructose 1-phosphotransferase, EC 2.7.1.3
   H(+) + ADP + D-fructofuranose 1-phosphate(2-) <=> beta-D-fructofuranose + ATP  (intracellular)
   Genes: CC1_13350

6. ATP:D-fructose-1-phosphate 6-phosphotransferase, EC 2.7.1.56
   H(+) + D-fructofuranose 1,6-bisphosphate(4-) + ADP <=> ATP + D-fructofuranose 1-phosphate(2-)  (intracellular)
   Genes: CC1_13340

7. ATP:D-fructose-6-phosphate 1-phosphotransferase, EC 2.7.1.11
   H(+) + D-fructofuranose 1,6-bisphosphate(4-) + ADP <=> ATP + beta-D-fructofuranose 6-phosphate(2-)  (intracellular)
   Genes: CC1_01880 or CC1_12800 or CC1_13210 or CC1_28650 or CC1_33700

8. D-Fructose-1,6-bisphosphate 1-phosphohydrolase, EC 3.1.3.11
   H2O + D-fructofuranose 1,6-bisphosphate(4-) <=> beta-D-fructofuranose 6-phosphate(2-) + phosphate  (intracellular)
   Genes: CC1_33700 or CC1_01880 or CC1_12800 or CC1_13210 or CC1_28650

9. diphosphate:D-fructose-6-phosphate 1-phosphotransferase, EC 2.7.1.90
   H(+) + D-fructofuranose 1,6-bisphosphate(4-) + phosphate <=> diphosphate(3-) + beta-D-fructofuranose 6-phosphate(2-)  (intracellular)
   Genes: CC1_01880 or CC1_12800 or CC1_13210 or CC1_28650 or CC1_33700

Genes: CC1_12700, CC1_13320, CC1_18650, CC1_01880, CC1_12800, CC1_13210, CC1_28650, CC1_33700, CC1_13350, CC1_13340